Alanine, aspartate and glutamate metabolism in an organism or community that the file does not name
Subsystem of TBE6-bin-02 (celawson87/reverseEcology), a genome-scale metabolic model of an organism or community that the file does not name. It holds 13 reactions and 29 genes.
The model file names no subsystems; reactions are grouped by the subsystem or pathway that their identifiers have in BiGG, VMH, KEGG or MetaCyc, so a group may be only a fragment of its pathway.

reaction | equation | compartment | EC | gene rule | PMID
L-Aspartic acid:oxygen oxidoreductase (deaminating) | H2O + O2 + L-Aspartate => NH3 + H2O2 + Oxaloacetate | cytosol | 1.4.3.16, 1.4.3.2 | TBE6-bin-02_CDS_4191 | -
L-Aspartate:2-oxoglutarate aminotransferase | 2-Oxoglutarate + L-Aspartate <=> L-Glutamate + Oxaloacetate | cytosol | 2.6.1.1 | TBE6-bin-02_CDS_5395 or TBE6-bin-02_CDS_3579 or TBE6-bin-02_CDS_4221 or TBE6-bin-02_CDS_2208 or TBE6-bin-02_CDS_3303 or TBE6-bin-02_CDS_5278 | -
L glutamine D fructose 6 phosphate isomerase deaminating | L-Glutamine + D-fructose-6-phosphate <=> L-Glutamate + D-Glucosamine phosphate | cytosol | 2.6.1.16 | TBE6-bin-02_CDS_3695 | -
L-Glutamate:ammonia ligase (ADP-forming) | ATP + NH3 + L-Glutamate => ADP + Phosphate + L-Glutamine + H+ | cytosol | 6.3.1.2 | TBE6-bin-02_CDS_4890 | -
L-Glutamine amidohydrolase | H2O + L-Glutamine => NH3 + L-Glutamate | cytosol | 3.5.1.2, 3.5.1.38, 6.3.5.4 | TBE6-bin-02_CDS_4975 | -
L glutamate 1 carboxy lyase 4 aminobutanoate forming | L-Glutamate + H+ => CO2 + GABA | cytosol | 4.1.1.15 | TBE6-bin-02_CDS_3964 | -
L-Glutamate:NADP+ oxidoreductase (transaminating) | NADP + 2 L-Glutamate <=> NADPH + 2-Oxoglutarate + L-Glutamine + H+ | cytosol | 1.4.1.13 | (TBE6-bin-02_CDS_4368 or TBE6-bin-02_CDS_4369 or TBE6-bin-02_CDS_5539 or TBE6-bin-02_CDS_5043) and TBE6-bin-02_CDS_5538 | -
L-Alanine:glyoxylate aminotransferase | L-Alanine + Glyoxalate <=> Pyruvate + Glycine | cytosol | 2.6.1.44 | (TBE6-bin-02_CDS_6006 or TBE6-bin-02_CDS_4266) and (TBE6-bin-02_CDS_4266 or TBE6-bin-02_CDS_6006) | -
L-Alanine:NAD+ oxidoreductase (deaminating) | H2O + NAD + L-Alanine <=> NADH + NH3 + Pyruvate + H+ | cytosol | 1.4.1.1 | TBE6-bin-02_CDS_3475 or TBE6-bin-02_CDS_5184 or TBE6-bin-02_CDS_3361 | -
Carbon dioxide ammonia ligase ADP forming carbamate phosphorylating | H2O + 2 ATP + CO2 + NH3 <=> 2 ADP + Phosphate + 3 H+ + Carbamoylphosphate | cytosol | 6.3.4.16, 6.3.4.16- | TBE6-bin-02_CDS_4545 | -
L-Citrulline:L-aspartate ligase (AMP-forming) | ATP + L-Aspartate + Citrulline <=> PPi + AMP + 2 H+ + L-Argininosuccinate | cytosol | 6.3.4.5 | TBE6-bin-02_CDS_5889 | -
2 Nomega L argininosuccinate arginine lyase fumarate forming | L-Argininosuccinate <=> L-Arginine + Fumarate | cytosol | 4.3.2.1 | TBE6-bin-02_CDS_5962 or TBE6-bin-02_CDS_6108 or TBE6-bin-02_CDS_6109 | -
L-Aspartate ammonia-lyase | L-Aspartate <=> NH3 + Fumarate | cytosol | 3.5.1.38, 4.3.1.1 | TBE6-bin-02_CDS_5329 or TBE6-bin-02_CDS_5987 or TBE6-bin-02_CDS_4995 | -

Genes: TBE6-bin-02_CDS_4191, TBE6-bin-02_CDS_5962, TBE6-bin-02_CDS_6108, TBE6-bin-02_CDS_6109, TBE6-bin-02_CDS_6006, TBE6-bin-02_CDS_4266, TBE6-bin-02_CDS_3695, TBE6-bin-02_CDS_4890, TBE6-bin-02_CDS_4545, TBE6-bin-02_CDS_4975, TBE6-bin-02_CDS_3475, TBE6-bin-02_CDS_5184, TBE6-bin-02_CDS_3361, TBE6-bin-02_CDS_5395, TBE6-bin-02_CDS_3579, TBE6-bin-02_CDS_4221, TBE6-bin-02_CDS_2208, TBE6-bin-02_CDS_3303, TBE6-bin-02_CDS_5278, TBE6-bin-02_CDS_3964, TBE6-bin-02_CDS_5889, TBE6-bin-02_CDS_4368, TBE6-bin-02_CDS_4369, TBE6-bin-02_CDS_5539, TBE6-bin-02_CDS_5043, TBE6-bin-02_CDS_5538, TBE6-bin-02_CDS_5329, TBE6-bin-02_CDS_5987, TBE6-bin-02_CDS_4995